EMBL GEMs Rhodopseudomonas palustris CGA009: Folate Metabolism
Organism: Rhodopseudomonas palustris CGA009
13 reactions and 11 genes.
The model file names no subsystems; reactions are grouped by the subsystem or pathway that their identifiers have in BiGG, VMH, KEGG or MetaCyc, so a group may be only a fragment of its pathway.

1. Alkaline phosphatase  Dihydroneopterin, EC 3.1.3.1
   2-Amino-4-hydroxy-6-(erythro-1,2,3-trihydroxypropyl)dihydropteridine triphosphate + 3 H2O -> Dihydroneopterin + 2 H+ + 3 Phosphate  (cytosol)
   Genes: I8G32_RS02035

2. Folate reductase, EC 1.5.1.3
   Nicotinamide adenine dinucleotide phosphate - reduced + Folate -> 7,8-Dihydrofolate + Nicotinamide adenine dinucleotide phosphate  (cytosol)
   Genes: WP_011159032.1

3. Glycolaldehyde dehydrogenase, EC 1.2.1.21
   Glycolaldehyde + H2O + Nicotinamide adenine dinucleotide -> Glycolate + 2 H+ + Nicotinamide adenine dinucleotide - reduced  (cytosol)
   Genes: I8G32_RS00575

4. 2-amino-4-hydroxy-6-hydroxymethyldihydropteridine diphosphokinase
   ATP + 2 Amino 4 hydroxy 6 hydroxymethyl 7 8 dihydropteridine -> AMP + H+ + 2 Amino 4 hydroxy 6 hydroxymethyl 7 8 dihydropteridine diphosphate  (cytosol)
   Genes: folK

5. Dihydropteroate synthase, EC 2.5.1.15
   4-Aminobenzoate + 2 Amino 4 hydroxy 6 hydroxymethyl 7 8 dihydropteridine diphosphate -> Dihydropteroate + Diphosphate  (cytosol)
   Genes: folK or folP

6. Methylenetetrahydrofolate dehydrogenase (NADP), EC 1.5.1.5
   5,10-Methylenetetrahydrofolate + Nicotinamide adenine dinucleotide phosphate <-> 5,10-Methenyltetrahydrofolate + Nicotinamide adenine dinucleotide phosphate - reduced  (cytosol)
   Genes: folD

7. Methenyltetrahydrofolate cyclohydrolase, EC 3.5.4.9
   H2O + 5,10-Methenyltetrahydrofolate <-> 10-Formyltetrahydrofolate + H+  (cytosol)
   Genes: folD

8. Formyltetrahydrofolate deformylase, EC 3.5.1.10
   10-Formyltetrahydrofolate + H2O -> Formate + H+ + 5,6,7,8-Tetrahydrofolate  (cytosol)
   Genes: purU

9. Tetrahydrofolate aminomethyltransferase, EC 2.1.2.10
   H2O + 5,10-Methenyltetrahydrofolate -> 5-Formyltetrahydrofolate + H+  (cytosol)
   Genes: glyA or I8G32_RS14380

10. 5 formethyltetrahydrofolate cyclo ligase, EC 6.3.3.2
   5-Formyltetrahydrofolate + ATP -> ADP + 5,10-Methenyltetrahydrofolate + Phosphate  (cytosol)
   Genes: I8G32_RS23010

11. 5-Formyltetrahydrofolate, EC 2.1.2.5
   5-Formyltetrahydrofolate + L-Glutamate + H+ -> 5,6,7,8-Tetrahydrofolate + N-Formyl-L-glutamate  (cytosol)

12. 5,10-methylenetetrahydrofolate reductase (NADH), EC 1.5.1.20
   2 H+ + 5,10-Methylenetetrahydrofolate + Nicotinamide adenine dinucleotide - reduced -> 5-Methyltetrahydrofolate + Nicotinamide adenine dinucleotide  (cytosol)
   Genes: metF

13. 5,10-methylenetetrahydrofolate reductase (NADH), EC 1.5.1.20
   H+ + 5,10-Methylenetetrahydrofolate + Nicotinamide adenine dinucleotide - reduced -> 5-Methyltetrahydrofolate + Nicotinamide adenine dinucleotide  (cytosol)
   Genes: metF

Genes: I8G32_RS02035, folK, folP, WP_011159032.1, I8G32_RS23010, purU, I8G32_RS00575, folD, metF, glyA, I8G32_RS14380